One subsystem of AAA041L13 (joshamilton/Hamilton_acI_2017), a genome-scale metabolic model of an organism or community that the file does not name: 10 reactions and 11 genes.
The model file names no subsystems; reactions are grouped by the subsystem or pathway that their identifiers have in BiGG, VMH, KEGG or MetaCyc, so a group may be only a fragment of its pathway.

1. Imidazole acetaldehyde:NAD+ oxidoreductase, EC 1.2.1.3
   Imidazole acetaldehyde => 4-Imidazoleacetate  (cytosol)
   Genes: AAA041L13_CDS_1629 or AAA041L13_CDS_1628

2. 5-Amino-2-oxopentanoate:2-oxoglutarate aminotransferase, EC 2.6.1.9
   L-histidinol-phosphate <=> imidazole acetol-phosphate  (cytosol)
   Genes: AAA041L13_CDS_1550 and unknown gene

3. L-Histidinol:NAD+ oxidoreductase, EC 1.1.1.23
   L-Histidinol <=> L-Histidinal  (cytosol)
   Genes: AAA041L13_CDS_1549

4. L-Histidinal:NAD+ oxidoreductase, EC 1.1.1.23
   L-Histidinal => L-Histidine  (cytosol)
   Genes: AAA041L13_CDS_1549

5. 1-(5-Phospho-D-ribosyl)-ATP:pyrophosphate phosphoribosyl-transferase, EC 2.4.2.17
   ATP + PRPP => Phosphoribosyl-ATP  (cytosol)
   Genes: AAA041L13_CDS_1823

6. Phosphoribosyl-ATP pyrophosphohydrolase, EC 3.6.1.31
   Phosphoribosyl-ATP => Phosphoribosyl-AMP  (cytosol)
   Genes: AAA041L13_CDS_1824 and AAA041L13_CDS_1555

7. 1-(5-phospho-D-ribosyl)-AMP 1,6-hydrolase, EC 3.5.4.19
   Phosphoribosyl-AMP <=> phosphoribosylformiminoaicar-phosphate  (cytosol)
   Genes: AAA041L13_CDS_1824 and AAA041L13_CDS_1555

8. N-(5'-Phospho-D-ribosylformimino)-5-amino-1-, EC 5.3.1.16
   phosphoribosylformiminoaicar-phosphate <=> phosphoribulosylformimino-AICAR-phosphate  (cytosol)
   Genes: AAA041L13_CDS_1553

9. Imidazole-glycerol-3-phosphate synthase, EC 2.4.2.-, 4.1.3.-, 4.3.2.10
   phosphoribulosylformimino-AICAR-phosphate => D-erythro-imidazol-glycerol-phosphate + AICAR  (cytosol)
   Genes: AAA041L13_CDS_1554 and AAA041L13_CDS_1552

10. D-erythro-1-(Imidazol-4-yl)glycerol 3-phosphate hydro-lyase, EC 4.2.1.19
   D-erythro-imidazol-glycerol-phosphate => imidazole acetol-phosphate  (cytosol)
   Genes: AAA041L13_CDS_1551

Genes: AAA041L13_CDS_1629, AAA041L13_CDS_1628, AAA041L13_CDS_1824, AAA041L13_CDS_1555, AAA041L13_CDS_1553, AAA041L13_CDS_1550, AAA041L13_CDS_1549, AAA041L13_CDS_1551, AAA041L13_CDS_1823, AAA041L13_CDS_1554, AAA041L13_CDS_1552

Subsystem: Histidine metabolism